A KEGG organism pathway
Organism: Bacillus thuringiensis MC28 (Prokaryotes > Bacteria > Bacilli > Bacillus)
Derived from the reference map by orthology, which does not show that the pathway is active here.

[Reactions]
  Chorismate <=> Isochorismate (R01717, EC 5.4.4.2). Catalysed by isochorismate synthase: MC28_1575; menaquinone-specific isochorismate synthase: MC28_4146.
  Isochorismate => (2S,3S)-2,3-Dihydro-2,3-dihydroxybenzoate. Isochorismate + H2O <=> (2S,3S)-2,3-Dihydro-2,3-dihydroxybenzoate + Pyruvate (R03037, EC 3.3.2.1). Catalysed by bifunctional isochorismate lyase / aryl carrier protein: MC28_1577.
  (2S,3S)-2,3-Dihydro-2,3-dihydroxybenzoate => 2,3-Dihydroxybenzoate. (2S,3S)-2,3-Dihydro-2,3-dihydroxybenzoate + NAD+ <=> 2,3-Dihydroxybenzoate + NADH + H+ (R01505, EC 1.3.1.28). Catalysed by 2,3-dihydro-2,3-dihydroxybenzoate dehydrogenase: MC28_1574.
  2,3-Dihydroxybenzoate => Enterochelin. 6 ATP + 3 2,3-Dihydroxybenzoate + 3 L-Serine <=> Enterochelin + 6 AMP + 6 Diphosphate (R07644, EC 6.3.2.14). Catalysed by bifunctional isochorismate lyase / aryl carrier protein: MC28_1577; 2,3-dihydroxybenzoate---[aryl-carrier protein] ligase: MC28_1576.
  Citrate + Spermidine => N-Citryl-spermidine. Spermidine + Citrate + ATP <=> N-Citryl-spermidine + AMP + Diphosphate (R12596, EC 6.3.2.-). Catalysed by spermidine-citrate ligase: MC28_1184.
  N-Citryl-spermidine => N8,N'8-Citryl-bis(spermidine). N-Citryl-spermidine + Spermidine + ATP <=> N8,N'8-Citryl-bis(spermidine) + AMP + Diphosphate (R12598, EC 6.3.2.-). Catalysed by 3,4-dihydroxybenzoyl-citryl-spermidine/N-citryl-spermidine--spermidine ligase: MC28_1185.
  N1-(3,4-Dihydroxybenzoyl)-N8-citryl spermidine => N1-(3,4-Dihydroxybenzoyl)-N8,N'8-citryl-bis(spermidine). N1-(3,4-Dihydroxybenzoyl)-N8-citryl spermidine + Spermidine + ATP <=> N1-(3,4-Dihydroxybenzoyl)-N8,N'8-citryl-bis(spermidine) + AMP + Diphosphate (R12599, EC 6.3.2.-). Catalysed by 3,4-dihydroxybenzoyl-citryl-spermidine/N-citryl-spermidine--spermidine ligase: MC28_1185.

[Other genes on the map]
  MC28_1578: Dimodular nonribosomal peptide synthetase [K04780; EC 6.2.1.66]
  asbF (MC28_1189): Xylose isomerase domain protein TIM barrel [K15652; EC 4.2.1.118]
  MC28_1186: Long-chain-fatty-acid--CoA ligase [K24110; EC 6.2.1.62]
  MC28_1187: Acyl carrier protein [K24111]
  MC28_1188: Petrobactin biosynthesis protein AsbE [K24112; EC 2.-.-.-]

[Compounds on the reference map, across all species]
Citrate; 2,3-Dihydroxybenzoate; 3,4-Dihydroxybenzoate; Chorismate; Spermidine; Salicylate; Isochorismate; 3-Dehydroshikimate; (2S,3S)-2,3-Dihydro-2,3-dihydroxybenzoate; Enterochelin; Vibriobactin; Pyochelin; Yersiniabactin; Mycobactin S; Corynebactin; Myxochelin A; Myxochelin B; 3,4-Dihydroxybenzoyl-[aryl-carrier protein]; (3,4-Dihydroxybenzoyl)adenylate; N-Citryl-spermidine; N1-(3,4-Dihydroxybenzoyl)-N8-citryl spermidine; N8,N'8-Citryl-bis(spermidine); N1-(3,4-Dihydroxybenzoyl)-N8,N'8-citryl-bis(spermidine); Petrobactin

Name of this pathway: Biosynthesis of siderophore group nonribosomal peptides - Bacillus thuringiensis MC28
KEGG pathway btm01053
Class: Metabolism > Metabolism of terpenoids and polyketides

[Related pathways]
  Phenylalanine, tyrosine and tryptophan biosynthesis
